Aminosugar metabolism in Acinetobacter baumannii AA 014
Subsystem of AGORA2 Acinetobacter baumannii AA 014, a genome-scale metabolic model of Acinetobacter baumannii AA 014, version 2.01. It holds 9 reactions and 10 genes.

1. Glutamine-Fructose-6-Phosphate Transaminase (GF6PTA), EC 2.6.1.16
   D-Fructose 6-phosphate + L-glutamine => D-Glucosamine 6-phosphate + L-glutamate  (cytosol)
   Genes: 903937.3.1822.peg

2. UDP-N-Acetylglucosamine Diphosphorylase (UAGDP), EC 2.7.7.23
   N-Acetyl-D-glucosamine 1-phosphate + proton + UTP => Diphosphate + UDP-N-acetyl-alpha-D-glucosamine(2-)  (cytosol)
   Genes: 903937.3.1821_5_4.peg

3. UDP-N-acetylglucosamine 2-epimerase (UAG2E), EC 5.1.3.14
   UDP-N-acetyl-alpha-D-glucosamine(2-) <=> UDP-N-acetyl-D-mannosamine  (cytosol)
   Genes: ACINAA014_RS14175

4. UDP-N-acetyl-D-glucosamine 2-epimerase (Hydrolysis) (UAG2EMA), EC 3.2.1.183, 5.1.3.14, 5.1.3.7
   Water + UDP-N-acetyl-alpha-D-glucosamine(2-) <=> N-acetyl-D-mannosamine + proton + UDP  (cytosol)
   Genes: ACINAA014_RS14175

5. N-acetylneuraminate synthase (ACNAMS), EC 2.5.1.56, 4.1.3.19
   N-acetyl-D-mannosamine + Water + Phosphoenolpyruvate => N-acetylneuraminate + hydrogenphosphate  (cytosol)
   Genes: ACINAA014_RS18035

6. CMP Sialic Acid Synthase (CMPSAS), EC 2.7.7.43
   N-acetylneuraminate + CTP => CMP-N-acetyl-beta-neuraminate(2-) + Diphosphate  (cytosol)
   Genes: ACINAA014_RS18050 or ACINAA014_RS18045

7. UDP-N-Acetylglucosamine 4-Epimerase (UAG4E), EC 5.1.3.7
   UDP-N-acetyl-alpha-D-glucosamine(2-) <=> UDP-N-acetyl-D-galactosamine(2-)  (cytosol)
   Genes: ACINAA014_RS17995 or ACINAA014_RS18895

8. UDP-N-acetylglucosamine acyltransferase (UAGAAT), EC 2.3.1.129
   (R)-3-Hydroxytetradecanoyl-[acyl-carrier protein] + UDP-N-acetyl-alpha-D-glucosamine(2-) <=> acyl carrier protein + UDP-3-O-(3-hydroxytetradecanoyl)-N-acetylglucosamine  (cytosol)
   Genes: ACINAA014_RS18785

9. UDP-N-acetylglucosamine 1-carboxyvinyltransferase (EC 2.5.1.7) (UAGCVT_r)
   Phosphoenolpyruvate + UDP-N-acetyl-alpha-D-glucosamine(2-) <=> hydrogenphosphate + UDP-N-acetyl-3-O-(1-carboxyvinyl)-D-glucosamine  (cytosol)
   Genes: ACINAA014_RS07455

Genes: ACINAA014_RS18035, ACINAA014_RS18050, ACINAA014_RS18045, 903937.3.1822.peg, ACINAA014_RS14175, ACINAA014_RS17995, ACINAA014_RS18895, ACINAA014_RS18785, ACINAA014_RS07455, 903937.3.1821_5_4.peg